One subsystem of model_spneumoniaeR6 (BioSystemsUM/biomeneco), a genome-scale metabolic model of an organism or community that the file does not name: 14 reactions and 17 genes.

1. Stachyose+H2O=>Raffinose+D-Galactose, EC 3.2.1.22
   H2O + Stachyose → D-Galactose + Raffinose  (inlasmic)
   Genes: aga [spr1713]

2. ATP+D-Galactose=>ADP+alpha-D-Galactose1-phosphate, EC 2.7.1.6
   ATP + D-Galactose → alpha-D-Galactose 1-phosphate + ADP  (inlasmic)
   Genes: galK [spr1668]

3. UDP-glucose+alpha-D-Galactose1-phosphate<=>D-Glucose1-phosphate+UDP-alpha-D-galactose, EC 2.7.7.12
   UDP-glucose + alpha-D-Galactose 1-phosphate ⇌ UDP-alpha-D-galactose + D-Glucose 1-phosphate  (inlasmic)
   Genes: galT [spr1667] or galT [spr1648]

4. 2UDP-alpha-D-galactose+H2O=>Galactan+2UDP+2H+
   2 UDP-alpha-D-galactose + H2O → 2 H+ + Galactan + 2 UDP  (inlasmic)

5. Galactan+H2O+2H+=>2D-Galactose, EC 3.2.1.23
   H2O + 2 H+ + Galactan → 2 D-Galactose  (inlasmic)
   Genes: bgaC [spr0059] or bgaA [spr0565]

6. UDP-glucose<=>UDP-alpha-D-galactose, EC 5.1.3.2
   UDP-glucose ⇌ UDP-alpha-D-galactose  (inlasmic)
   Genes: galE [spr1460] or galE [spr1647]

7. D-Glucose1-phosphate<=>alpha-D-Glucose6-phosphate, EC 5.4.2.2
   D-Glucose 1-phosphate ⇌ alpha-D-Glucose 6-phosphate  (inlasmic)
   Genes: pgm [spr1351]

8. UTP+D-Glucose1-phosphate=>Diphosphate+UDP-glucose, EC 2.7.7.9
   D-Glucose 1-phosphate + UTP → UDP-glucose + Diphosphate  (inlasmic)
   Genes: galU [spr1903]

9. Lactose+H2O=>alpha-D-Glucose+D-Galactose, EC 3.2.1.108, 3.2.1.23
   H2O + Lactose → alpha-D-Glucose + D-Galactose  (inlasmic)
   Genes: bgaC [spr0059] or bgaA [spr0565]

10. ATP+alpha-D-Glucose=>ADP+alpha-D-Glucose6-phosphate, EC 2.7.1.1, 2.7.1.2
   alpha-D-Glucose + ATP → alpha-D-Glucose 6-phosphate + ADP  (inlasmic)
   Genes: glcK [spr0584]

11. Lactose6-phosphate+H2O=>beta-D-Glucose+D-Galactose6-phosphate, EC 3.2.1.85
   H2O + Lactose 6-phosphate → beta-D-Glucose + D-Galactose 6-phosphate  (inlasmic)
   Genes: lacG [spr1069] or lacG [spr0424]

12. D-Galactose6-phosphate=>D-Tagatose6-phosphate, EC 5.3.1.26
   D-Galactose 6-phosphate → D-Tagatose 6-phosphate  (inlasmic)
   Genes: lacB [spr1075] or lacA [spr1076]

13. D-Tagatose6-phosphate+ATP=>D-Tagatose1,6-bisphosphate+ADP, EC 2.7.1.11, 2.7.1.144, 2.7.1.56
   ATP + D-Tagatose 6-phosphate → ADP + D-Tagatose 1,6-bisphosphate  (inlasmic)
   Genes: fruB [spr0779] or fruB [spr0779] or pfkA [spr0796] or lacC [spr1074] or lacC [spr1074]

14. D-Tagatose1,6-bisphosphate=>Glyceronephosphate+D-Glyceraldehyde3-phosphate, EC 4.1.2.40
   D-Tagatose 1,6-bisphosphate → D-Glyceraldehyde 3-phosphate + Glycerone phosphate  (inlasmic)
   Genes: lacD [spr1073] or IS1167 [spr0041]

Genes: lacB, lacA, galE, fruB, pfkA, lacC, galK, glcK, pgm, galU, aga, lacD, IS1167, bgaC, bgaA, lacG, galT

Subsystem: Galactose metabolism